One subsystem of metaCycRxns (SysBioChalmers/RAVEN), a genome-scale metabolic model of an organism or community that the file does not name: 4 reactions.

1. chondroitin D-glucuronosyl 5-epimerase, EC 5.1.3.19
   Chondroitin-D-glucuronates => DERMATAN-L-IDURONATE

2. [dermatan sulfate]-L-iduronyl 2-Osulfotransferase
   DERMATAN-L-IDURONATE + 3-phosphoadenylylsulfate => Adenosine 3-5-bisphosphate + Dermatan-sulfate-L-IdoA2S
   Evidence: PMID 10187838

3. 3'-phospho-5'-adenylyl sulfate:[dermatan]-N-acetyl-D-galactosamine 4-sulfotransferase, EC 2.8.2.35
   Dermatan-NacGal + 3-phosphoadenylylsulfate => Adenosine 3-5-bisphosphate + Dermatan-NAcGal-4-sulfates + H+

4. 3'-phosphoadenylyl-sulfate:[dermatan]-4-O-sulfo-N-acetyl-D-galactosamine 6-O-sulfotransferase, EC 2.8.2.33
   Dermatan-NAcGal-4-sulfates + 3-phosphoadenylylsulfate => Adenosine 3-5-bisphosphate + Dermatan-NAcGal-46-disulfates + H+

Subsystem: dermatan sulfate biosynthesis (late stages)